A KEGG organism pathway
Organism: Klebsiella pneumoniae JM45 (Prokaryotes > Bacteria > Enterobacteria > Klebsiella)
Projected from a reference pathway through KEGG orthologs, so not all of it need apply to this organism.

Reaction sequence 1 (genes listed for only part of it):
Step 1: Chorismate <=> Isochorismate (R01717, EC 5.4.4.2). Catalysed by isochorismate synthase: N559_3716; menaquinone-specific isochorismate synthase: N559_1589.
Step 2: Isochorismate => 2-Succinyl-5-enolpyruvyl-6-hydroxy-3-cyclohexene-1-carboxylate. Reaction R08165. No gene is listed for this step.
Step 3: 2-Succinyl-5-enolpyruvyl-6-hydroxy-3-cyclohexene-1-carboxylate => (1R,6R)-6-Hydroxy-2-succinylcyclohexa-2,4-diene-1-carboxylate. Reaction R08166. No gene is listed for this step.
Step 4: (1R,6R)-6-Hydroxy-2-succinylcyclohexa-2,4-diene-1-carboxylate => 2-Succinylbenzoate. 2-Succinylbenzoate + H2O <=> (1R,6R)-6-Hydroxy-2-succinylcyclohexa-2,4-diene-1-carboxylate (R04031, EC 4.2.1.113). Catalysed by o-succinylbenzoate synthase: N559_1594.
Step 5: 2-Succinylbenzoate => 2-Succinylbenzoyl-CoA. ATP + 2-Succinylbenzoate + CoA <=> AMP + Diphosphate + 2-Succinylbenzoyl-CoA (R04030, EC 6.2.1.26). Catalysed by o-succinylbenzoate---CoA ligase: N559_1595.
Step 6: 2-Succinylbenzoyl-CoA <=> 1,4-Dihydroxy-2-naphthoyl-CoA. 2-Succinylbenzoyl-CoA <=> 1,4-Dihydroxy-2-naphthoyl-CoA + H2O (R07263, EC 4.1.3.36). Catalysed by naphthoate synthase: N559_1593.
Step 7: 1,4-Dihydroxy-2-naphthoyl-CoA => 1,4-Dihydroxy-2-naphthoate. 1,4-Dihydroxy-2-naphthoyl-CoA + H2O <=> 1,4-Dihydroxy-2-naphthoate + CoA (R07262, EC 3.1.2.28). Catalysed by 1,4-dihydroxy-2-naphthoyl-CoA hydrolase: N559_2127.
Step 8: 1,4-Dihydroxy-2-naphthoate + all-trans-Polyprenyl diphosphate => Demethylmenaquinol. all-trans-Polyprenyl diphosphate + 1,4-Dihydroxy-2-naphthoate <=> Demethylmenaquinol + Diphosphate + CO2 (R10757, EC 2.5.1.74). Catalysed by 1,4-dihydroxy-2-naphthoate polyprenyltransferase: N559_5054.
Step 9: Demethylmenaquinol => Menaquinol. Demethylmenaquinol + S-Adenosyl-L-methionine <=> Menaquinol + S-Adenosyl-L-homocysteine (R09736, EC 2.1.1.163). Catalysed by demethylmenaquinone methyltransferase / 2-methoxy-6-polyprenyl-1,4-benzoquinol methylase: N559_4960.

Reaction sequence 2 (genes listed for only part of it):
Step 1: Chorismate <=> 4-Hydroxybenzoate. 4-Hydroxybenzoate + Pyruvate <=> Chorismate (R01302, EC 4.1.3.40). Catalysed by chorismate lyase: N559_4873.
Step 2: 4-Hydroxybenzoate + all-trans-Polyprenyl diphosphate => 4-Hydroxy-3-polyprenylbenzoate. all-trans-Polyprenyl diphosphate + 4-Hydroxybenzoate <=> 4-Hydroxy-3-polyprenylbenzoate + Diphosphate (R05000, EC 2.5.1.39). Catalysed by 4-hydroxybenzoate polyprenyltransferase: N559_4872.
Step 3: 4-Hydroxy-3-polyprenylbenzoate => 2-Polyprenylphenol. 2-Polyprenylphenol + CO2 <=> 4-Hydroxy-3-polyprenylbenzoate (R04985, EC 4.1.1.98). Catalysed by 4-hydroxy-3-polyprenylbenzoate decarboxylase: N559_4951; flavin prenyltransferase: N559_1136, N559_1550.
Step 4: 2-Polyprenylphenol => 2-Polyprenyl-6-hydroxyphenol. 2-Polyprenylphenol + NADPH + H+ + Oxygen <=> 2-Polyprenyl-6-hydroxyphenol + NADP+ + H2O (R08768, EC 1.14.13.240). Catalysed by 2-polyprenylphenol 6-hydroxylase: N559_0896.
Step 5: 2-Polyprenyl-6-hydroxyphenol => 2-Polyprenyl-6-methoxyphenol. Reaction R08769. No gene is listed for this step.
Step 6: 2-Polyprenyl-6-methoxyphenol => 2-Methoxy-6-all-trans-polyprenyl-1,4-benzoquinol. 2-Polyprenyl-6-methoxyphenol + Oxygen <=> 2-Methoxy-6-all-trans-polyprenyl-1,4-benzoquinol + H2O (R12658, EC 1.14.13.-). Catalysed by 2-octaprenyl-6-methoxyphenol hydroxylase: N559_0895.
Step 7: 2-Methoxy-6-all-trans-polyprenyl-1,4-benzoquinol => 5-Methoxy-2-methyl-3-(all-trans-polyprenyl)benzene-1,4-diol. S-Adenosyl-L-methionine + 2-Methoxy-6-all-trans-polyprenyl-1,4-benzoquinol <=> S-Adenosyl-L-homocysteine + 5-Methoxy-2-methyl-3-(all-trans-polyprenyl)benzene-1,4-diol (R09737, EC 2.1.1.201). Catalysed by demethylmenaquinone methyltransferase / 2-methoxy-6-polyprenyl-1,4-benzoquinol methylase: N559_4960.
Step 8: 5-Methoxy-2-methyl-3-(all-trans-polyprenyl)benzene-1,4-diol => 3-Demethylubiquinol. 5-Methoxy-2-methyl-3-(all-trans-polyprenyl)benzene-1,4-diol + Reduced acceptor + Oxygen <=> 3-Demethylubiquinol + Acceptor + H2O (R12067, EC 1.14.99.60). Catalysed by 3-demethoxyubiquinol 3-hydroxylase: N559_3634.
Step 9: 3-Demethylubiquinol => Ubiquinol. Reaction R12657. No gene is listed for this step.

Reaction sequence 3 (genes listed for only part of it):
Step 1: Chorismate <=> 4-Hydroxybenzoate. Reaction R01302 (N559_4873), as in step 1 of reaction sequence 2.
Step 2: 4-Hydroxybenzoate + all-trans-Polyprenyl diphosphate => 4-Hydroxy-3-polyprenylbenzoate. Reaction R05000 (N559_4872), as in step 2 of reaction sequence 2.
Step 3: 4-Hydroxy-3-polyprenylbenzoate => 2-Polyprenylphenol. Reaction R04985 (N559_4951, N559_1136, N559_1550), as in step 3 of reaction sequence 2.
Step 4: 2-Polyprenylphenol => 2-Polyprenyl-6-hydroxyphenol. 2-Polyprenylphenol + Prephenate + Acceptor <=> 2-Polyprenyl-6-hydroxyphenol + Phenylpyruvate + CO2 + Reduced acceptor (R13439, EC 1.97.1.15). Catalysed by 2-(all-trans-polyprenyl)phenol 6-hydroxylase (prephenate) UbiU: N559_0601; 2-(all-trans-polyprenyl)phenol 6-hydroxylase (prephenate) UbiV: N559_0600.
Step 5: 2-Polyprenyl-6-hydroxyphenol => 2-Polyprenyl-6-methoxyphenol. Reaction R08769. No gene is listed for this step.
Step 6: 2-Polyprenyl-6-methoxyphenol => 2-Methoxy-6-all-trans-polyprenyl-1,4-benzoquinol. 2-Polyprenyl-6-methoxyphenol + Prephenate + Acceptor <=> 2-Methoxy-6-all-trans-polyprenyl-1,4-benzoquinol + Phenylpyruvate + CO2 + Reduced acceptor (R13440, EC 1.97.1.15). Catalysed by 2-(all-trans-polyprenyl)phenol 6-hydroxylase (prephenate) UbiU: N559_0601; 2-(all-trans-polyprenyl)phenol 6-hydroxylase (prephenate) UbiV: N559_0600.
Step 7: 2-Methoxy-6-all-trans-polyprenyl-1,4-benzoquinol => 5-Methoxy-2-methyl-3-(all-trans-polyprenyl)benzene-1,4-diol. Reaction R09737 (N559_4960), as in step 7 of reaction sequence 2.
Step 8: 5-Methoxy-2-methyl-3-(all-trans-polyprenyl)benzene-1,4-diol => 3-Demethylubiquinol. 5-Methoxy-2-methyl-3-(all-trans-polyprenyl)benzene-1,4-diol + Prephenate + Acceptor <=> 3-Demethylubiquinol + Phenylpyruvate + CO2 + Reduced acceptor (R13441, EC 1.97.1.15). Catalysed by 2-(all-trans-polyprenyl)phenol 6-hydroxylase (prephenate) UbiU: N559_0601; 2-(all-trans-polyprenyl)phenol 6-hydroxylase (prephenate) UbiV: N559_0600.
Step 9: 3-Demethylubiquinol => Ubiquinol. Reaction R12657. No gene is listed for this step.

Further reactions:
- Phylloquinone => Phylloquinol. Phylloquinone + NADH + H+ <=> Phylloquinol + NAD+ (R03816, EC 1.6.5.2). Catalysed by NAD(P)H dehydrogenase (quinone): N559_4542; NAD(P)H dehydrogenase (quinone): N559_3258; NAD(P)H dehydrogenase (quinone): N559_4691.
- Links 2-Polyprenyl-3-methyl-6-methoxy-1,4-benzoquinone and 2-Polyprenyl-3-methyl-5-hydroxy-6-methoxy-1,4-benzoquinone. 2-Polyprenyl-3-methyl-6-methoxy-1,4-benzoquinone + Reduced acceptor + Oxygen <=> 2-Polyprenyl-3-methyl-5-hydroxy-6-methoxy-1,4-benzoquinone + Acceptor + H2O (R08775, EC 1.14.13.-). Catalysed by 3-demethoxyubiquinol 3-hydroxylase: N559_3634.
- Menaquinone => Menaquinol. Menaquinone + H+ + NADH <=> Menaquinol + NAD+ (R02964, EC 1.6.5.2). Catalysed by NAD(P)H dehydrogenase (quinone): N559_4542; NAD(P)H dehydrogenase (quinone): N559_3258; NAD(P)H dehydrogenase (quinone): N559_4691.
- 2-Polyprenyl-6-methoxyphenol + Oxygen <=> 2-Polyprenyl-6-methoxy-1,4-benzoquinone + H2O (R08773, EC 1.14.13.-). Catalysed by 2-octaprenyl-6-methoxyphenol hydroxylase: N559_0895.
- 2-Polyprenyl-6-methoxy-1,4-benzoquinone + S-Adenosyl-L-methionine <=> 2-Polyprenyl-3-methyl-6-methoxy-1,4-benzoquinone + S-Adenosyl-L-homocysteine (R08774). Catalysed by demethylmenaquinone methyltransferase / 2-methoxy-6-polyprenyl-1,4-benzoquinol methylase: N559_4960.

Other genes on the map:
- N559_0602: hypothetical protein [K24843]

This pathway is Ubiquinone and other terpenoid-quinone biosynthesis - Klebsiella pneumoniae JM45.
KEGG pathway kpj00130
Class: Metabolism > Metabolism of cofactors and vitamins
